One subsystem of M_xanthus_model_V3 (BondonMickael/M_xanthus-E_coli-Predation), a genome-scale metabolic model of an organism or community that the file does not name: 19 reactions and 17 genes.
The model file names no subsystems; reactions are grouped by the subsystem or pathway that their identifiers have in BiGG, VMH, KEGG or MetaCyc, so a group may be only a fragment of its pathway.

1. chorismate:L-glutamine aminotransferase, EC 2.6.1.85
   Chorismate + L-Glutamine <=> ADC + L-Glutamate  (cytosol)
   Genes: MXAN_1589 and MXAN_1590

2. 4-amino-4-deoxychorismate pyruvate-lyase, EC 4.1.3.38
   ADC => ABEE + H+ + Pyruvate  (cytosol)
   Genes: MXAN_1588

3. 2-amino-4-hydroxy-6-hydroxymethyl-7,8-dihydropteridine-diphosphate:4-aminobenzoate 2-amino-4-hydroxydihydropteridine-6-methenyltransferase [c], EC 2.5.1.15
   2-Amino-4-hydroxy-6-hydroxymethyl-7-8-dihydropteridinediphosphate + ABEE => Dihydropteroate + H+ + PPi  (cytosol)
   Genes: MXAN_4353 or MXAN_5925

4. 2-amino-4-hydroxy-6-hydroxymethyl-7,8-dihydropteridine:4-aminobenzoate 2-amino-4-hydroxydihydropteridine-6-methenyltransferase [c], EC 2.5.1.15
   ABEE + 6-hydroxymethyl dihydropterin <=> Dihydropteroate + H2O  (cytosol)
   Genes: MXAN_4353 or MXAN_5925

5. 7,8-dihydropteroate:L-glutamate ligase (ADP-forming), EC 6.3.2.12, 6.3.2.17
   ATP + Dihydropteroate + L-Glutamate => ADP + Dihydrofolate + H+ + Phosphate  (cytosol)
   Genes: MXAN_2705

6. 10-Formyltetrahydrofolate:L-glutamate ligase (ADP-forming), EC 6.3.2.12, 6.3.2.17
   10-Formyltetrahydrofolate + ATP + L-Glutamate => 10-Formyl-THF-L-glutamate + ADP + H+ + Phosphate  (cytosol)
   Genes: MXAN_2705

7. Tetrahydrofolate:L-glutamate gamma-ligase (ADP-forming), EC 6.3.2.17
   ATP + L-Glutamate + Tetrahydrofolate <=> ADP + H+ + Phosphate + THF-L-glutamate  (cytosol)
   Genes: MXAN_2705

8. GTP 8,9-hydrolase [c], EC 3.5.4.16
   GTP + H2O => Formamidopyrimidine nucleoside triphosphate  (cytosol)
   Genes: MXAN_2955

9. formamidopyrimidine nucleoside triphosphate amidohydrolase [c], EC 3.5.4.16
   Formamidopyrimidine nucleoside triphosphate + H2O <=> 2,5-Diaminopyrimidine nucleoside triphosphate + Formate  (cytosol)
   Genes: MXAN_2955

10. 2,5-Diaminopyrimidine nucleoside triphosphate mutase [c], EC 3.5.4.16
   2,5-Diaminopyrimidine nucleoside triphosphate <=> 2,5-Diamino-6-(5'-triphosphoryl-3',4'-trihydroxy-2'-oxopentyl)- amino-4-oxopyrimidine  (cytosol)
   Genes: MXAN_2955

11. 2-Amino-4-hydroxy-6-(erythro-1,2,3-trihydroxypropyl) dihydropteridine triphosphate hydrolase [c], EC 3.5.4.16
   2,5-Diamino-6-(5'-triphosphoryl-3',4'-trihydroxy-2'-oxopentyl)- amino-4-oxopyrimidine => 7,8-Dihydroneopterin 3'-triphosphate + H2O  (cytosol)
   Genes: MXAN_2955

12. Dihydroneopterin triphosphate pyrophosphatase, EC 3.6.1.-, 3.6.1.67
   7,8-Dihydroneopterin 3'-triphosphate + H2O => Dihydroneopterin phosphate + 2 H+ + PPi  (cytosol)
   Genes: MXAN_4215

13. 2-Amino-4-hydroxy-6-(erythro-1,2,3-trihydroxypropyl) dihydropteridine triphosphate phosphohydrolase (alkaline optimum) [c], EC 3.1.3.1
   7,8-Dihydroneopterin 3'-triphosphate + 3 H2O => Dihydroneopterin + 3 H+ + 3 Phosphate  (cytosol)
   Genes: (MXAN_4457 and MXAN_1389) or MXAN_1389 or MXAN_1389

14. 2-amino-4-hydroxy-6-(D-erythro-1,2,3-trihydroxypropyl)-7,8-dihydropteridine glycolaldehyde-lyase [c], EC 4.1.2.25
   Dihydroneopterin <=> 6-hydroxymethyl dihydropterin + Glycolaldehyde  (cytosol)
   Genes: MXAN_4112 and MXAN_6878

15. ATP:2-amino-4-hydroxy-6-hydroxymethyl-7,8-dihydropteridine 6'-pyrophosphotransferase [c], EC 2.7.6.3
   6-hydroxymethyl dihydropterin + ATP => 2-Amino-4-hydroxy-6-hydroxymethyl-7-8-dihydropteridinediphosphate + AMP  (cytosol)
   Genes: MXAN_5925

16. 7,8-dihydroneopterin 3'-triphosphate acetaldehyde-lyase (6-carboxy-5,6,7,8-tetrahydropterin and triphosphate-forming) [c], EC 4.1.2.50
   7,8-Dihydroneopterin 3'-triphosphate + H2O <=> 6-Carboxy-5,6,7,8-tetrahydropterin + Acetaldehyde + H+ + Triphosphate  (cytosol)
   Genes: MXAN_6868 and MXAN_2834

17. 6-carboxy-5,6,7,8-tetrahydropterin ammonia-lyase, EC 4.3.99.3
   6-Carboxy-5,6,7,8-tetrahydropterin + H+ => 7-Carboxy-7-carbaguanine + NH3  (cytosol)
   Genes: MXAN_0478

18. 7-carboxy-7-carbaguanine:ammonia ligase (ADP-forming), EC 6.3.4.20
   7-Carboxy-7-carbaguanine + ATP + NH3 => ADP + H2O + H+ + Phosphate + 7-Cyano-7-deazaguanine  (cytosol)
   Genes: MXAN_6417

19. 7-aminomethyl-7-carbaguanine:NADP+ oxidoreductase [c], EC 1.7.1.13
   2 NADP + Base Q <=> 3 H+ + 2 NADPH + 7-Cyano-7-deazaguanine  (cytosol)
   Genes: MXAN_6316

Subsystem: Folate biosynthesis